Terpenoid backbone biosynthesis in Enterococcus faecium 2006 70 121
Subsystem of AGORA2 Enterococcus faecium 2006 70 121, a genome-scale metabolic model of Enterococcus faecium 2006 70 121, version 2.01. It holds 14 reactions and 6 genes.

1. 1-deoxy-D-xylulose 5-phosphate synthase (DXPS), EC 4.1.3.37
   Glyceraldehyde 3-phosphate + H+ + Pyruvate => CO2 + 1-deoxy-D-xylulose 5-phosphate  (cytosol)
   Genes: 1157417.3.727.peg
   MetaNetX MNXR55306

2. 1-deoxy-D-xylulose reductoisomerase (DXPRIi), EC 1.1.1.267
   1-deoxy-D-xylulose 5-phosphate + H+ + NADPH => 2-C-methyl-D-erythritol 4-phosphate + NADP+  (cytosol)

3. 2-C-methyl-D-erythritol 4-phosphate cytidylyltransferase (MEPCT), EC 2.7.7.60
   2-C-methyl-D-erythritol 4-phosphate + CTP + H+ => 4-(cytidine 5-diphospho)-2-C-methyl-D-erythritol + Diphosphate  (cytosol)
   Genes: SE1_RS10445
   MetaNetX MNXR69431

4. 4-(cytidine 5-diphospho)-2-C-methyl-D-erythritol kinase (CDPMEK), EC 2.7.1.148
   4-(cytidine 5-diphospho)-2-C-methyl-D-erythritol + ATP => 2-phospho-4-(cytidine 5-diphospho)-2-C-methyl-D-erythritol + ADP + H+  (cytosol)
   Genes: SE1_RS14655
   MetaNetX MNXR1102

5. 2-C-methyl-D-erythritol 2,4-cyclodiphosphate synthase (MECDPS), EC 4.6.1.12
   2-phospho-4-(cytidine 5-diphospho)-2-C-methyl-D-erythritol => 2-C-methyl-D-erythritol 2,4-cyclodiphosphate + CMP  (cytosol)
   MetaNetX MNXR3474

6. 2C-methyl-D-erythritol 2,4 cyclodiphosphate dehydratase (MECDPDH2), EC 1.17.7.1
   2-C-methyl-D-erythritol 2,4-cyclodiphosphate + NADH => 1-hydroxy-2-methyl-2-(E)-butenyl 4-diphosphate + H2O + NAD+  (cytosol)
   MetaNetX MNXR55700

7. 1-hydroxy-2-methyl-2-(E)-butenyl 4-diphosphate reductase (dmpp) (DMPPS), EC 1.17.1.2
   1-hydroxy-2-methyl-2-(E)-butenyl 4-diphosphate + H+ + NADH => Dimethylallyl diphosphate + H2O + NAD+  (cytosol)
   MetaNetX MNXR68731

8. geranylgeranyltransferase (GGT), EC 2.5.1.32
   2 2-trans,6-trans,10-trans-geranylgeranyl diphosphate(3-) <=> Prephytoene diphosphate + Diphosphate  (cytosol)
   Genes: SE1_RS14845
   MetaNetX MNXR71200

9. geranylgeranyltransferase (PPHTDK), EC 2.5.1.32
   Prephytoene diphosphate <=> Phytoene + Diphosphate  (cytosol)
   Genes: SE1_RS14845
   MetaNetX MNXR8603

10. geranylgeranyltransferase (PPHTDT), EC 2.5.1.32
   Prephytoene diphosphate <=> 15-cis-Phytoene + Diphosphate  (cytosol)
   Genes: SE1_RS14845
   MetaNetX MNXR15602

11. geranylgeranyltranstransferase (GGTT), EC 2.5.1.81
   2-trans,6-trans,10-trans-geranylgeranyl diphosphate(3-) + Isopentenyl diphosphate => all-trans-Pentaprenyl diphosphate + Diphosphate  (cytosol)
   Genes: SE1_RS15020 or SE1_RS15025
   MetaNetX MNXR71442

12. trans-pentaprenyltranstransferase (PPTT), EC 2.5.1.90
   Isopentenyl diphosphate + all-trans-Pentaprenyl diphosphate => all-trans-Hexaprenyl diphosphate + Diphosphate  (cytosol)
   Genes: SE1_RS15020 or SE1_RS15025
   MetaNetX MNXR74519

13. trans-hexaprenyltranstransferase (HEXTT), EC 2.5.1.30
   all-trans-Hexaprenyl diphosphate + Isopentenyl diphosphate => all-trans-Heptaprenyl diphosphate + Diphosphate  (cytosol)
   Genes: SE1_RS15025 and SE1_RS15020
   MetaNetX MNXR69238

14. all-trans-Heptaprenyltransferase (HETT), EC 2.5.1.90
   all-trans-Heptaprenyl diphosphate + Isopentenyl diphosphate => all-trans-Octaprenyl diphosphate + Diphosphate  (cytosol)
   MetaNetX MNXR74518

Genes: SE1_RS14655, 1157417.3.727.peg, SE1_RS14845, SE1_RS15020, SE1_RS15025, SE1_RS10445